Pathway: 2-Oxocarboxylic acid metabolism - Nitrosarchaeum sp. AC2
KEGG pathway nic01210
Organism: Nitrosarchaeum sp. AC2 (Prokaryotes > Archaea > Nitrososphaerota > Nitrosarchaeum)
The steps and any description are KEGG's general ones. This genome's genes are matched to them by orthology.
Class: Pathway map

[Valine/isoleucine biosynthesis, pyruvate => valine / 2-oxobutanoate => isoleucine (module M00019, complete in this genome)]
1. Pyruvate => (S)-2-Acetolactate. (S)-2-Acetolactate + CO2 <=> 2 Pyruvate (R00226, EC 2.2.1.6). Catalysed by acetolactate synthase I/II/III large subunit: ilvB (DSQ20_06730); acetolactate synthase I/III small subunit: DSQ20_06725.
2. (S)-2-Acetolactate <=> 3-Hydroxy-3-methyl-2-oxobutanoic acid (R05071, EC 1.1.1.86). Catalysed by ketol-acid reductoisomerase: DSQ20_06240.
3. 3-Hydroxy-3-methyl-2-oxobutanoic acid => (R)-2,3-Dihydroxy-3-methylbutanoate. (R)-2,3-Dihydroxy-3-methylbutanoate + NADP+ <=> 3-Hydroxy-3-methyl-2-oxobutanoic acid + NADPH + H+ (R04440, EC 1.1.1.86). Catalysed by ketol-acid reductoisomerase: DSQ20_06240.
* Alternative to steps 2-3: (S)-2-Acetolactate => (R)-2,3-Dihydroxy-3-methylbutanoate. (R)-2,3-Dihydroxy-3-methylbutanoate + NADP+ <=> (S)-2-Acetolactate + NADPH + H+ (R04439, EC 1.1.1.86). Catalysed by ketol-acid reductoisomerase: DSQ20_06240.
4. (R)-2,3-Dihydroxy-3-methylbutanoate => 3-Methyl-2-oxobutanoic acid. (R)-2,3-Dihydroxy-3-methylbutanoate <=> 3-Methyl-2-oxobutanoic acid + H2O (R04441, EC 4.2.1.9). Catalysed by dihydroxy-acid dehydratase: ilvD (DSQ20_04240).
5. 3-Methyl-2-oxobutanoic acid <=> L-Valine. L-Valine + 2-Oxoglutarate <=> 3-Methyl-2-oxobutanoic acid + L-Glutamate (R01214, EC 2.6.1.42). Catalysed by branched-chain amino acid aminotransferase: DSQ20_01095, DSQ20_01475.
6. New starting compound: 2-Oxobutanoate => (S)-2-Aceto-2-hydroxybutanoate. Pyruvate + 2-Oxobutanoate <=> (S)-2-Aceto-2-hydroxybutanoate + CO2 (R08648, EC 2.2.1.6). Catalysed by acetolactate synthase I/II/III large subunit: ilvB; acetolactate synthase I/III small subunit: DSQ20_06725.
7. (S)-2-Aceto-2-hydroxybutanoate <=> (R)-3-Hydroxy-3-methyl-2-oxopentanoate (R05069, EC 1.1.1.86). Catalysed by ketol-acid reductoisomerase: DSQ20_06240.
8. (R)-3-Hydroxy-3-methyl-2-oxopentanoate => (R)-2,3-Dihydroxy-3-methylpentanoate. (R)-2,3-Dihydroxy-3-methylpentanoate + NADP+ <=> (R)-3-Hydroxy-3-methyl-2-oxopentanoate + NADPH + H+ (R05068, EC 1.1.1.86). Catalysed by ketol-acid reductoisomerase: DSQ20_06240.
9. (R)-2,3-Dihydroxy-3-methylpentanoate => (S)-3-Methyl-2-oxopentanoic acid. (R)-2,3-Dihydroxy-3-methylpentanoate <=> (S)-3-Methyl-2-oxopentanoic acid + H2O (R05070, EC 4.2.1.9). Catalysed by dihydroxy-acid dehydratase: ilvD.
10. (S)-3-Methyl-2-oxopentanoic acid <=> L-Isoleucine. L-Isoleucine + 2-Oxoglutarate <=> (S)-3-Methyl-2-oxopentanoic acid + L-Glutamate (R02199, EC 2.6.1.42). Catalysed by branched-chain amino acid aminotransferase: DSQ20_01095, DSQ20_01475.

[Lysine biosynthesis, mediated by LysW, 2-aminoadipate => lysine (module M00031, complete in this genome)]
1. L-2-Aminoadipate => LysW-gamma-L-alpha-aminoadipate. L-2-Aminoadipate + alpha-Aminoadipate carrier protein LysW + ATP <=> LysW-gamma-L-alpha-aminoadipate + ADP + Orthophosphate (R09775, EC 6.3.2.43). Catalysed by [lysine-biosynthesis-protein LysW]---L-2-aminoadipate ligase: lysX (DSQ20_07905), lysX (DSQ20_07940).
2. LysW-gamma-L-alpha-aminoadipate => LysW-gamma-L-alpha-aminoadipyl 6-phosphate. LysW-gamma-L-alpha-aminoadipate + ATP <=> LysW-gamma-L-alpha-aminoadipyl 6-phosphate + ADP (R09776, EC 2.7.2.17). Catalysed by [amino group carrier protein]-L-2-aminoadipate/L-glutamate 6-kinase: DSQ20_07915.
3. LysW-gamma-L-alpha-aminoadipyl 6-phosphate => LysW-gamma-L-alpha-aminoadipate 6-semialdehyde. LysW-gamma-L-alpha-aminoadipyl 6-phosphate + NADPH + H+ <=> LysW-gamma-L-alpha-aminoadipate 6-semialdehyde + NADP+ + Orthophosphate (R09777, EC 1.2.1.103). Catalysed by [amino group carrier protein]-6-phospho-L-2-aminoadipate/5-phospho-L-glutamate reductase: DSQ20_07910.
4. LysW-gamma-L-alpha-aminoadipate 6-semialdehyde => LysW-gamma-L-lysine. LysW-gamma-L-alpha-aminoadipate 6-semialdehyde + L-Glutamate <=> LysW-gamma-L-lysine + 2-Oxoglutarate (R09778, EC 2.6.1.118). Catalysed by [amino-group carrier protein]-gamma-(L-lysyl/L-ornithyl)-L-glutamate aminotransferase: DSQ20_07920.
5. LysW-gamma-L-lysine => L-Lysine. LysW-gamma-L-lysine + H2O <=> L-Lysine + alpha-Aminoadipate carrier protein LysW (R09779, EC 3.5.1.130). Catalysed by [amino group carrier protein]-lysine/ornithine hydrolase: DSQ20_07945.

[Citrate cycle, first carbon oxidation, oxaloacetate => 2-oxoglutarate (module M00010, complete in this genome)]
1. Oxaloacetate + Acetyl-CoA => Citrate. Citrate + CoA <=> Acetyl-CoA + H2O + Oxaloacetate (R00351, EC 2.3.3.1, 2.3.3.5). Catalysed by citrate synthase: DSQ20_06820.
2. Citrate => Isocitrate. Citrate <=> cis-Aconitate + H2O (R01325, EC 4.2.1.3). Catalysed by aconitate hydratase: DSQ20_08655. Then: Isocitrate <=> cis-Aconitate + H2O (R01900, EC 4.2.1.3). Catalysed by aconitate hydratase: DSQ20_08655. Alternatively: Citrate <=> Isocitrate (R01324, EC 4.2.1.3). Catalysed by aconitate hydratase: DSQ20_08655.
3. Isocitrate => 2-Oxoglutarate. Isocitrate + NAD+ <=> 2-Oxoglutarate + CO2 + NADH + H+ (R00709, EC 1.1.1.41). Catalysed by isocitrate dehydrogenase (NAD+): DSQ20_08150.

[Leucine biosynthesis, 2-oxoisovalerate => 2-oxoisocaproate (module M00432, complete in this genome)]
1. 3-Methyl-2-oxobutanoic acid + Acetyl-CoA => alpha-Isopropylmalate. alpha-Isopropylmalate + CoA <=> Acetyl-CoA + 3-Methyl-2-oxobutanoic acid + H2O (R01213, EC 2.3.3.13). Catalysed by 2-isopropylmalate synthase: DSQ20_06720.
2. alpha-Isopropylmalate => (2R,3S)-3-Isopropylmalate. alpha-Isopropylmalate <=> 2-Isopropylmaleate + H2O (R03968, EC 4.2.1.33). Catalysed by 3-isopropylmalate/(R)-2-methylmalate dehydratase large subunit: DSQ20_02350, leuC (DSQ20_02360); 3-isopropylmalate/(R)-2-methylmalate dehydratase small subunit: leuD (DSQ20_02355), leuD (DSQ20_02365). Then: (2R,3S)-3-Isopropylmalate <=> 2-Isopropylmaleate + H2O (R04001, EC 4.2.1.33). Catalysed by 3-isopropylmalate/(R)-2-methylmalate dehydratase large subunit: DSQ20_02350, leuC; 3-isopropylmalate/(R)-2-methylmalate dehydratase small subunit: leuD.
3. (2R,3S)-3-Isopropylmalate => 4-Methyl-2-oxopentanoate. (2R,3S)-3-Isopropylmalate + NAD+ <=> (2S)-2-Isopropyl-3-oxosuccinate + NADH + H+ (R04426, EC 1.1.1.85). Catalysed by 3-isopropylmalate dehydrogenase: DSQ20_06715. Then: 4-Methyl-2-oxopentanoate + CO2 <=> (2S)-2-Isopropyl-3-oxosuccinate (R01652). Non-enzymatic.

[Ornithine biosynthesis, mediated by LysW, glutamate => ornithine (module M00763, partly present)]
1. L-Glutamate => LysW-L-glutamate. Reaction R10929. No gene is listed for this step.
2. LysW-L-glutamate => LysW-L-glutamyl 5-phosphate. LysW-L-glutamate + ATP <=> LysW-L-glutamyl 5-phosphate + ADP (R10930, EC 2.7.2.19). Catalysed by [amino group carrier protein]-L-2-aminoadipate/L-glutamate 6-kinase: DSQ20_07915.
3. LysW-L-glutamyl 5-phosphate => LysW-L-glutamate 5-semialdehyde. LysW-L-glutamyl 5-phosphate + NADPH + H+ <=> LysW-L-glutamate 5-semialdehyde + NADP+ + Orthophosphate (R10931, EC 1.2.1.106). Catalysed by [amino group carrier protein]-6-phospho-L-2-aminoadipate/5-phospho-L-glutamate reductase: DSQ20_07910.
4. LysW-L-glutamate 5-semialdehyde => LysW-L-ornithine. LysW-L-glutamate 5-semialdehyde + L-Glutamate <=> LysW-L-ornithine + 2-Oxoglutarate (R10932, EC 2.6.1.-). Catalysed by [amino-group carrier protein]-gamma-(L-lysyl/L-ornithyl)-L-glutamate aminotransferase: DSQ20_07920.
5. LysW-L-ornithine => L-Ornithine. LysW-L-ornithine + H2O <=> L-Ornithine + alpha-Aminoadipate carrier protein LysW (R10933, EC 3.5.1.132). Catalysed by [amino group carrier protein]-lysine/ornithine hydrolase: DSQ20_07945.

[Isoleucine biosynthesis, pyruvate => 2-oxobutanoate (module M00535, partly present)]
1. Pyruvate => (R)-2-Methylmalate. Reaction R07399. No gene is listed for this step.
2. (R)-2-Methylmalate => 2-Methylmaleate. (R)-2-Methylmalate <=> 2-Methylmaleate + H2O (R03896, EC 4.2.1.35). Catalysed by 3-isopropylmalate/(R)-2-methylmalate dehydratase large subunit: DSQ20_02350, leuC; 3-isopropylmalate/(R)-2-methylmalate dehydratase small subunit: leuD.
3. 2-Methylmaleate => D-erythro-3-Methylmalate. 2-Methylmaleate + H2O <=> D-erythro-3-Methylmalate (R03898, EC 4.2.1.35). Catalysed by 3-isopropylmalate/(R)-2-methylmalate dehydratase large subunit: DSQ20_02350, leuC; 3-isopropylmalate/(R)-2-methylmalate dehydratase small subunit: leuD.
4. D-erythro-3-Methylmalate => 2-Oxobutanoate. 2-Oxobutanoate + CO2 + NADH + H+ <=> D-erythro-3-Methylmalate + NAD+ (R00994, EC 1.1.1.85). Catalysed by 3-isopropylmalate dehydrogenase: DSQ20_06715.

[Further reactions]
* L-Aspartate => 4-Phospho-L-aspartate. ATP + L-Aspartate <=> ADP + 4-Phospho-L-aspartate (R00480, EC 2.7.2.4). Catalysed by aspartate kinase: DSQ20_01105, DSQ20_09955.
* 4-Phospho-L-aspartate => L-Aspartate 4-semialdehyde. L-Aspartate 4-semialdehyde + Orthophosphate + NADP+ <=> 4-Phospho-L-aspartate + NADPH + H+ (R02291, EC 1.2.1.11). Catalysed by aspartate-semialdehyde dehydrogenase: asd (DSQ20_09235).
* 2-Oxoglutarate <=> L-Glutamate. L-Alanine + 2-Oxoglutarate <=> Pyruvate + L-Glutamate (R00258, EC 2.6.1.2). Catalysed by alanine-synthesizing transaminase: DSQ20_01015.
* Links 2-Oxoglutarate + L-Phenylalanine and L-Glutamate + Phenylpyruvate. L-Phenylalanine + 2-Oxoglutarate <=> Phenylpyruvate + L-Glutamate (R00694, EC 2.6.1.1). Catalysed by aspartate aminotransferase: DSQ20_03040, DSQ20_05515.
* Links 2-Oxoglutarate + L-Tyrosine and L-Glutamate + 3-(4-Hydroxyphenyl)pyruvate. L-Tyrosine + 2-Oxoglutarate <=> 3-(4-Hydroxyphenyl)pyruvate + L-Glutamate (R00734, EC 2.6.1.1). Catalysed by aspartate aminotransferase: DSQ20_03040, DSQ20_05515.
* 2-Oxoglutarate => Succinyl-CoA. 2 Reduced ferredoxin + Succinyl-CoA + CO2 + 2 H+ <=> 2 Oxidized ferredoxin + 2-Oxoglutarate + CoA (R01197, EC 1.2.7.11, 1.2.7.3). Catalysed by 2-oxoglutarate/2-oxoacid ferredoxin oxidoreductase subunit alpha: DSQ20_02315; 2-oxoglutarate/2-oxoacid ferredoxin oxidoreductase subunit beta: DSQ20_02320.
* Pyruvate => Acetyl-CoA. 2 Reduced ferredoxin + Acetyl-CoA + CO2 + 2 H+ <=> 2 Oxidized ferredoxin + Pyruvate + CoA (R01196, EC 1.2.7.11). Catalysed by 2-oxoglutarate/2-oxoacid ferredoxin oxidoreductase subunit alpha: DSQ20_02315; 2-oxoglutarate/2-oxoacid ferredoxin oxidoreductase subunit beta: DSQ20_02320.
* 2-Oxobutanoate <=> (S)-2-Aminobutanoate. (S)-2-Aminobutanoate + 2-Oxoglutarate <=> 2-Oxobutanoate + L-Glutamate (R10991, EC 2.6.1.42). Catalysed by branched-chain amino acid aminotransferase: DSQ20_01095, DSQ20_01475.
* Oxaloacetate <=> L-Aspartate. L-Aspartate + 2-Oxoglutarate <=> Oxaloacetate + L-Glutamate (R00355, EC 2.6.1.1). Catalysed by aspartate aminotransferase: DSQ20_03040, DSQ20_05515.
* alpha-Isopropylmalate => (2R,3S)-3-Isopropylmalate. (2R,3S)-3-Isopropylmalate <=> alpha-Isopropylmalate (R10170, EC 4.2.1.33). Catalysed by 3-isopropylmalate/(R)-2-methylmalate dehydratase large subunit: DSQ20_02350, leuC; 3-isopropylmalate/(R)-2-methylmalate dehydratase small subunit: leuD.
* (2R,3S)-3-Isopropylmalate => 4-Methyl-2-oxopentanoate. (2R,3S)-3-Isopropylmalate + NAD+ <=> 4-Methyl-2-oxopentanoate + CO2 + NADH + H+ (R10052, EC 1.1.1.85). Catalysed by 3-isopropylmalate dehydrogenase: DSQ20_06715.
* 4-Methyl-2-oxopentanoate <=> L-Leucine. L-Leucine + 2-Oxoglutarate <=> 4-Methyl-2-oxopentanoate + L-Glutamate (R01090, EC 2.6.1.42). Catalysed by branched-chain amino acid aminotransferase: DSQ20_01095, DSQ20_01475.
* 2-(2'-Methylthio)ethylmalic acid <=> 3-(2'-Methylthio)ethylmalic acid (R08620, EC 4.2.1.170). Catalysed by 3-isopropylmalate/(R)-2-methylmalate dehydratase large subunit: DSQ20_02350, leuC.
* Links 2-Oxo-5-methylthiopentanoic acid and Homomethionine. 2-Oxo-5-methylthiopentanoic acid + L-Amino acid <=> Homomethionine + 2-Oxo acid (R08622, EC 2.6.1.-). Catalysed by branched-chain amino acid aminotransferase: DSQ20_01095, DSQ20_01475.
* 2-(3'-Methylthio)propylmalic acid <=> 3-(3'-Methylthio)propylmalic acid (R08624, EC 4.2.1.170). Catalysed by 3-isopropylmalate/(R)-2-methylmalate dehydratase large subunit: DSQ20_02350, leuC.
* Links 2-Oxo-6-methylthiohexanoic acid and Dihomomethionine. 2-Oxo-6-methylthiohexanoic acid + L-Amino acid <=> Dihomomethionine + 2-Oxo acid (R08626, EC 2.6.1.-). Catalysed by branched-chain amino acid aminotransferase: DSQ20_01095, DSQ20_01475.
* 2-(4'-Methylthio)butylmalic acid <=> 3-(4'-Methylthio)butylmalic acid (R08628, EC 4.2.1.170). Catalysed by 3-isopropylmalate/(R)-2-methylmalate dehydratase large subunit: DSQ20_02350, leuC.
* 2-(5'-Methylthio)pentylmalic acid <=> 3-(5'-Methylthio)pentylmalic acid (R08634, EC 4.2.1.170). Catalysed by 3-isopropylmalate/(R)-2-methylmalate dehydratase large subunit: DSQ20_02350, leuC.
* 2-(6'-Methylthio)hexylmalic acid <=> 3-(6'-Methylthio)hexylmalic acid (R08641, EC 4.2.1.170). Catalysed by 3-isopropylmalate/(R)-2-methylmalate dehydratase large subunit: DSQ20_02350, leuC.
* 2-(7'-Methylthio)heptylmalic acid <=> 3-(7'-Methylthio)heptylmalic acid (R08645, EC 4.2.1.170). Catalysed by 3-isopropylmalate/(R)-2-methylmalate dehydratase large subunit: DSQ20_02350, leuC.

[Modules complete in this genome]
* Valine/isoleucine biosynthesis, pyruvate => valine / 2-oxobutanoate => isoleucine (M00019)
* Lysine biosynthesis, mediated by LysW, 2-aminoadipate => lysine (M00031)
* Citrate cycle, first carbon oxidation, oxaloacetate => 2-oxoglutarate (M00010)
* Leucine biosynthesis, 2-oxoisovalerate => 2-oxoisocaproate (M00432)
